One subsystem of SRR22360832_bin.28 (ParkinsonLab/Chicken_microbiome), a genome-scale metabolic model of an organism or community that the file does not name: 8 reactions and 3 genes.

- H2O + Chitobiose -> 2 N-Acetyl-D-glucosamine in the cytosol. chitobiose N-acetylglucosaminohydrolase (EC 3.2.1.52, 3.2.1.29, 3.2.1.30), encoded by k141_153302_18678_20096 or k141_156856_29612_31123 or k141_160502_3864_2632.
- H2O + GA2 -> N-Acetyl-D-chondrosamine + LacCer in the cytosol. beta-D-Galactosyl-1,4-beta-D-glucosylceramide N-acetylhexosaminohydrolase (EC 3.2.1.52, 3.2.1.29, 3.2.1.30), encoded by k141_153302_18678_20096 or k141_156856_29612_31123 or k141_160502_3864_2632.
- H2O + Globoside -> N-Acetyl-D-chondrosamine + Trihexosylceramide in the cytosol. Trihexosylceramide N-acetylhexosaminohydrolase (EC 3.2.1.52, 3.2.1.29, 3.2.1.30), encoded by k141_153302_18678_20096 or k141_156856_29612_31123 or k141_160502_3864_2632.
- H2O + GM2 -> N-Acetyl-D-chondrosamine + GM3 in the cytosol. N-Acetyl-D-galactosaminyl-(N-acetylneuraminyl)-D-galactosyl-D- glucosylceramide N-acetylhexosaminohydrolase (EC 3.2.1.52, 3.2.1.29, 3.2.1.30), encoded by k141_153302_18678_20096 or k141_156856_29612_31123 or k141_160502_3864_2632.
- H2O + Chitobiose -> 2 N-Acetyl-beta-D-glucosamine in the cytosol. chitobiose N-acetylglucosaminohydrolase (EC 3.2.1.52, 3.2.1.29, 3.2.1.30), encoded by k141_153302_18678_20096 or k141_156856_29612_31123 or k141_160502_3864_2632.
- H2O + GA2 -> LacCer + N-Acetyl-beta-D-galactosamine in the cytosol. beta-D-Galactosyl-1,4-beta-D-glucosylceramide N-acetylhexosaminohydrolase (EC 3.2.1.52, 3.2.1.29, 3.2.1.30), encoded by k141_153302_18678_20096 or k141_156856_29612_31123 or k141_160502_3864_2632.
- H2O + Globoside -> Trihexosylceramide + N-Acetyl-beta-D-galactosamine in the cytosol. Trihexosylceramide N-acetylhexosaminohydrolase (EC 3.2.1.52, 3.2.1.29, 3.2.1.30), encoded by k141_153302_18678_20096 or k141_156856_29612_31123 or k141_160502_3864_2632.
- H2O + GM2 -> GM3 + N-Acetyl-beta-D-galactosamine in the cytosol. N-Acetyl-D-galactosaminyl-(N-acetylneuraminyl)-D-galactosyl-D- glucosylceramide N-acetylhexosaminohydrolase (EC 3.2.1.52, 3.2.1.29, 3.2.1.30), encoded by k141_153302_18678_20096 or k141_156856_29612_31123 or k141_160502_3864_2632.

Subsystem: chitin degradation III (Serratia)